Carotenoid biosynthesis in Akkermansia muciniphila (metagenomic species pangenome msp_0025)
Subsystem of Gut microbiome atlas model msp_0025, a genome-scale metabolic model of Akkermansia muciniphila (metagenomic species pangenome msp_0025). It holds 3 reactions.
The model file names no subsystems; reactions are grouped by the subsystem or pathway that their identifiers have in BiGG, VMH, KEGG or MetaCyc, so a group may be only a fragment of its pathway.

1. Geranylgeranyl-diphosphate:geranylgeranyl-diphosphate (rxn01489), EC 2.5.1.32
   2 Geranylgeranyl diphosphate → PPi + Prephytoene diphosphate  (cytosol)

2. prephytoene diphosphate:geranylgeranyl-diphosphate (rxn02945), EC 2.5.1.32
   Prephytoene diphosphate → PPi + 15-cis-Phytoene  (cytosol)

3. prephytoene diphosphate:geranylgeranyl-diphosphate (rxn05031), EC 2.5.1.32
   Prephytoene diphosphate → PPi + Phytoene  (cytosol)